# De Novo Triacylglycerol Biosynthesis TG(i-22:0/15:0/17:0) (SMP0107833, PW108874)

Organism: Rattus norvegicus
Category: Metabolic

## Description
A triglyceride (TG, triacylglycerol, TAG, or triacylglyceride) is an ester derived from glycerol and three fatty acids. Triglycerides are the main constituents of body fat in humans and other animals, as well as vegetable fat. They are also present in the blood to enable the bidirectional transference of adipose fat and blood glucose from the liver, and are a major component of human skin oils (Wikipedia). De novo biosynthesis of triglycerides is also known as the phosphatidic acid pathway, and it is mainly associated with the liver and adipose tissue. All membrane-localized enzymes are coloured dark green in the image. First, dihydroxyacetone phosphate (or glycerone phosphate) from glycolysis is used by the cytosolic enzyme glycerol-3-phosphate dehydrogenase [NAD(+)] to synthesize sn-glycerol 3-phosphate. Second, the mitochondrial outer membrane enzyme glycerol-3-phosphate acyltransferase esterifies an acyl-group to the sn-1 position of sn-glycerol 3-phosphate to form 1-acyl-sn-glycerol 3-phosphate (lysophosphatidic acid or LPA). The next three steps are localized to the endoplasmic reticulum membrane. The enzyme 1-acyl-sn-glycerol-3-phosphate acyltransferase converts LPA into phosphatidic acid (1,2-diacyl-sn-glycerol 3-phosphate) by esterifying an acyl-group to the sn-2 position of the glycerol backbone. Next, magnesium-dependent phosphatidate phosphatase catalyzes the conversion of phosphatidic acid into diacylglycerol. Last, the enzyme diacylglycerol O-acyltransferase synthesizes triacylglycerol from diacylglycerol and a fatty acyl-CoA.

## Reactions and transport
1. NADH + Dihydroxyacetone phosphate + Hydrogen Ion => NAD + Glycerol 3-phosphate; enzyme: Glycerol-3-phosphate dehydrogenase [NAD(+)], cytoplasmic (Gpd1l)
2. Isodocosanoyl-CoA + Glycerol 3-phosphate => Coenzyme A + LPA(i-22:0/0:0); enzyme: Glycerol-3-phosphate acyltransferase 2, mitochondrial (Gpat2)
3. Transport: LPA(i-22:0/0:0) [Mitochondrial Outer Membrane] => LPA(i-22:0/0:0) [Endoplasmic Reticulum Membrane]
4. LPA(i-22:0/0:0) + Pentadecanoyl-CoA => Coenzyme A + PA(i-22:0/15:0); enzyme: 1-acylglycerol-3-phosphate O-acyltransferase 1
5. Water + PA(i-22:0/15:0) => DG(i-22:0/15:0/0:0) + Phosphate; enzyme: Lipin 2
6. DG(i-22:0/15:0/0:0) + Heptadecanoyl-CoA => Coenzyme A + TG(i-22:0/15:0/17:0); enzyme: Diacylglycerol O-acyltransferase (Dgat1)

## Linked pathways
Glycolysis via Dihydroxyacetone phosphate

## Proteins
Glycerol-3-phosphate dehydrogenase [NAD(+)] (Gpd1l, D3ZAP9); Glycerol-3-phosphate acyltransferase 2, mitochondrial (Gpat2, D3ZI76); 1-acylglycerol-3-phosphate O-acyltransferase 1; Lipin 2; Diacylglycerol O-acyltransferase 1 (Dgat1, Q9ERM3)

## Metabolites
Coenzyme A; DG(i-22:0/15:0/0:0); Dihydroxyacetone phosphate; Glycerol 3-phosphate; Heptadecanoyl-CoA; Hydrogen Ion; Isodocosanoyl-CoA; LPA(i-22:0/0:0); NAD; NADH; PA(i-22:0/15:0); Pentadecanoyl-CoA; Phosphate; TG(i-22:0/15:0/17:0); Water